One subsystem of Path2Models BMID000000140551, a genome-scale metabolic model of Thermus scotoductus (strain ATCC 700910 / SA-01): 11 reactions and 4 genes.
The model assigns no subsystems; reactions are grouped by the KEGG pathway of their KEGG reaction, so a group may be only a fragment of its pathway. Arrows are two-way because the pipeline did not curate directions.

1. ATP:D-glucose 6-phosphotransferase, EC 2.7.1.1, 2.7.1.2
   H(+) + beta-D-glucose 6-phosphate(2-) + ADP <-> ATP + D-glucopyranose  (intracellular)
   Genes: TSC_c23930
   KEGG R00299

2. 2'-N-acetylparomamine acetylhydrolase, EC 3.5.1.-, 3.5.1.112
   H2O + 2'-N-acetylparomamine <-> paromamine + acetate  (intracellular)
   KEGG R08895

3. paromamine:oxygen oxidoreductase, EC 1.1.3.43
   paromamine + dioxygen <-> 6'-oxoparomamine + hydrogen peroxide  (intracellular)
   KEGG R08896

4. UDP-N-acetyl-D-glucosamine:2-deoxystreptamine N-acetyl-D-glucosaminyltransferase, EC 2.4.1.283
   H(+) + UDP + 2'-N-acetylparomamine <-> UDP-N-acetyl-alpha-D-glucosamine(2-) + 2-deoxystreptamine  (intracellular)
   KEGG R08894

5. L-glutamine:3-amino-2,3-dideoxy-scyllo-inosose aminotransferase, EC 2.6.1.-
   2-oxoglutaramate + 2-deoxystreptamine <-> L-glutamine zwitterion + 3-amino-2,3-dideoxy-scyllo-inosose  (intracellular)
   Genes: MetaCyc_GCD4_300_MONOMER
   KEGG R08891

6. 2-deoxy-scyllo-inosamine dehydrogenase, EC 1.1.1.329
   H(+) + NADPH + 3-amino-2,3-dideoxy-scyllo-inosose <-> NADP(+) + 2-deoxy-scyllo-inosamine  (intracellular)
   Genes: MetaCyc_GCD4_680_MONOMER
   KEGG R10130

7. L-glutamine:2-deoxy-scyllo-inosose aminotransferase, EC 2.6.1.-, 2.6.1.50
   2-oxoglutaramate + 2-deoxy-scyllo-inosamine <-> L-glutamine zwitterion + 2-deoxy-L-scyllo-inosose  (intracellular)
   Genes: MetaCyc_GCD4_300_MONOMER
   KEGG R08890

8. D-glucose-6-phosphate phosphate-lyase (2-deoxy-scyllo-inosose-forming), EC 4.2.3.124
   beta-D-glucose 6-phosphate(2-) <-> 2-deoxy-L-scyllo-inosose + phosphate  (intracellular)
   KEGG R08617

9. 2-deoxy-scyllo-inosamine:S-adenosyl-L-methionine oxidoreductase (S-adenosyl-L-methionine cleaving), EC 1.1.99.38
   H(+) + 5'-deoxyadenosine + L-methionine zwitterion + 3-amino-2,3-dideoxy-scyllo-inosose <-> S-adenosyl-L-methionine + 2-deoxy-scyllo-inosamine  (intracellular)
   Genes: MetaCyc_GCD4_680_MONOMER
   KEGG R08893

10. 2-deoxystreptamine glucosyltransferase, EC 2.4.1.284
   H(+) + UDP + 2'-deamino-2'-hydroxyparomamine <-> UDP-D-glucose(2-) + 2-deoxystreptamine  (intracellular)
   KEGG R10096

11. glutamate--2''-deamino-2''-hydroxyparomamine aminotransferase, EC 2.6.1.94
   2-oxoglutarate + 2'-deamino-2'-hydroxyneamine <-> L-glutamate + 2'-deamino-2'-hydroxy-6'-dehydroparomamine  (intracellular)
   Genes: MetaCyc_GCD4_1344_MONOMER
   KEGG R10094

Subsystem: Butirosin and neomycin biosynthesis